Model Exported from COBRA Toolbox (emilpaulitz/PCM): Biosynthesis of various nucleotide sugars
Organism: an organism or community that the file does not name
6 reactions and 16 genes.

1. dTDP-4-dehydro-6-deoxy-alpha-D-glucose 3,5-epimerase;, EC 5.1.3.13
   dTDP-4-oxo-6-deoxy-D-glucose → dTDP-4-dehydro-beta-L-rhamnose  (chloroplast)
   Genes: Potri.001G112000 or Potri.003G120000 or Potri.018G008800
   Note: Evidence and GPR from Uniprot or BRENDA

2. dTDP-beta-L-rhamnose:NADP+ 4-oxidoreductase;, EC 1.1.1.133
   NADPH + H+, proton + dTDP-4-dehydro-beta-L-rhamnose → NADP+ + dTDP-L-rhamnose  (chloroplast)
   Genes: Potri.001G112000 or Potri.003G120000 or Potri.018G008800
   Note: Evidence and GPR from Uniprot or BRENDA

3. GDP-alpha-D-mannose 4,6-hydro-lyase (GDP-4-dehydro-alpha-D-rhamnose-forming);, EC 4.2.1.47
   GDP-mannose → H2O, water + GDP-4-dehydro-6-deoxy-D-mannose  (chloroplast)
   Genes: Potri.005G116200 or Potri.007G013900
   Note: Evidence and GPR from Uniprot or BRENDA

4. UDP-glucose:NAD+ 6-oxidoreductase, EC 1.1.1.22
   H2O, water + 2 NAD+ + UDP-Glucose → 2 NADH + UDP-glucuronate  (chloroplast)
   Genes: Potri.008G094300 or Potri.010G159800 or Potri.017G092000 or Potri.004G118600
   Note: Evidence and GPR from Uniprot or BRENDA

5. UDP-glucose 4,6-hydro-lyase (UDP-4-dehydro-6-deoxy-D-glucose-forming), EC 4.2.1.76
   UDP-Glucose + 2 H+, proton → H2O, water + UDP-4-dehydro-6-deoxy-D-glucose  (chloroplast)
   Genes: Potri.001G383500 or Potri.011G103700 or Potri.006G272700
   Note: Evidence and GPR from Uniprot or BRENDA

6. UTP:N-acetyl-alpha-D-glucosamine-1-phosphate uridylyltransferase, EC 2.7.7.23
   Uridine triphosphate + H+, proton + N-Acetyl-alpha-D-glucosamine 1-phosphate → Diphosphate, Pyrophosphate + UDP-N-acetyl-alpha-D-glucosamine  (chloroplast)
   Genes: Potri.001G159700 or Potri.003G074700 or Potri.002G077400 or Potri.005G183200
   Note: Evidence and GPR from Uniprot or BRENDA